Non-homologous end-joining - Sphingobacterium sp. ML3W
KEGG pathway sht03450
Organism: Sphingobacterium sp. ML3W (Prokaryotes > Bacteria > Bacteroidota > Sphingobacterium)
The steps and any description are KEGG's general ones. This genome's genes are matched to them by orthology.
Class: Genetic Information Processing > Replication and repair

[Genes]
  KO02_10900: DNA repair protein [K10979]
  KO02_10895: ATP-dependent DNA ligase [K01971; EC 6.5.1.1]
